One subsystem of B_thetaiotaomicron_VPI5482 (cumbof/muODE), a genome-scale metabolic model of an organism or community that the file does not name: 3 reactions and 2 genes.

1. ATP:D-Gluconate 6-phosphotransferase, EC 2.7.1.12
   ATP + GLCN → H+ + ADP + 6-Phospho-D-gluconate  (cytosol)
   Genes: NC_004663_1_4538

2. D-Gluconate:NAD+ 5-oxidoreductase, EC 1.1.1.69
   NAD + GLCN ⇌ H+ + NADH + 5-Dehydrogluconate  (cytosol)
   Genes: NC_004663_1_3312

3. D-Gluconate:NADP+ 5-oxidoreductase, EC 1.1.1.69
   NADP + GLCN ⇌ H+ + NADPH + 5-Dehydrogluconate  (cytosol)
   Genes: NC_004663_1_3312

Genes: NC_004663_1_4538, NC_004663_1_3312

Subsystem: L-idonate degradation